Monobactam biosynthesis - Klebsiella pneumoniae 30684/NJST258_2
KEGG pathway kps00261
Organism: Klebsiella pneumoniae 30684/NJST258_2 (Prokaryotes > Bacteria > Enterobacteria > Klebsiella)
Genes are placed on KEGG's reference pathway by orthology. The organism may not use every step.
Class: Metabolism > Biosynthesis of other secondary metabolites

Monobactams are beta-lactam antibiotics containing a monocyclic beta-lactam nucleus, which is structurally different from penicillin and cephalosporin core structures with another fused ring. This diagram shows biosynthesis of nocardicin A, a naturally occurring monobactam, via the pentapeptide formed by condensation of L-4-hydroxyphenylglycine (L-pHPG), L-arginine and L-serine. Other naturally occurring monobactams are also shown but the biosynthetic pathway is not yet fully characterized. Sulfazecin and other 3-aminomonobactamic acid derivatives are derived from serine or threonine, and tabtoxinine-beta-lactam is a phytotoxin. Aztreonam, a synthetic monobactam originally isolated as SQ 26,180 from Chromobacterium violaceum, is the first clinically used monobactam.

Reactions
  L-Aspartate => 4-Phospho-L-aspartate. ATP + L-Aspartate <=> ADP + 4-Phospho-L-aspartate (R00480, EC 2.7.2.4). Catalysed by aspartate kinase: KPNJ2_05179; bifunctional aspartokinase / homoserine dehydrogenase 1: KPNJ2_04694; bifunctional aspartokinase / homoserine dehydrogenase 2: KPNJ2_05317.
  Sulfate => Adenylyl sulfate. ATP + Sulfate <=> Diphosphate + Adenylyl sulfate (R00529, EC 2.7.7.4). Catalysed by sulfate adenylyltransferase subunit 1: KPNJ2_01157; sulfate adenylyltransferase subunit 2: KPNJ2_01156.
  Pyruvate + L-Aspartate 4-semialdehyde => (2S,4S)-4-Hydroxy-2,3,4,5-tetrahydrodipicolinate. L-Aspartate 4-semialdehyde + Pyruvate <=> (2S,4S)-4-Hydroxy-2,3,4,5-tetrahydrodipicolinate + H2O (R10147, EC 4.3.3.7). Catalysed by 4-hydroxy-tetrahydrodipicolinate synthase: KPNJ2_01493, KPNJ2_01972, KPNJ2_02840.
  (2S,4S)-4-Hydroxy-2,3,4,5-tetrahydrodipicolinate => 2,3,4,5-Tetrahydrodipicolinate. 2,3,4,5-Tetrahydrodipicolinate + NAD+ + H2O <=> (2S,4S)-4-Hydroxy-2,3,4,5-tetrahydrodipicolinate + NADH + H+ (R04198, EC 1.17.1.8). Catalysed by 4-hydroxy-tetrahydrodipicolinate reductase: KPNJ2_04656.
  (2S,4S)-4-Hydroxy-2,3,4,5-tetrahydrodipicolinate => 2,3,4,5-Tetrahydrodipicolinate. 2,3,4,5-Tetrahydrodipicolinate + NADP+ + H2O <=> (2S,4S)-4-Hydroxy-2,3,4,5-tetrahydrodipicolinate + NADPH + H+ (R04199, EC 1.17.1.8). Catalysed by 4-hydroxy-tetrahydrodipicolinate reductase: KPNJ2_04656.

Other genes on the map
  KPNJ2_00332: Aspartate-semialdehyde dehydrogenase [K00133; EC 1.2.1.11]
  KPNJ2_02673: Aspartate-semialdehyde dehydrogenase [K00133; EC 1.2.1.11]
